Transport in an organism or community that the file does not name (part 1 of 2)
Subsystem of 1A01_fsa_assembly_RAST_fbamodel_SEED_model (ashi198/FBA_analysis), a genome-scale metabolic model of an organism or community that the file does not name. It holds 173 reactions and 223 genes.
The model file names no subsystems; reactions are grouped by the subsystem or pathway that their identifiers have in BiGG, VMH, KEGG or MetaCyc, so a group may be only a fragment of its pathway.

reaction | equation | compartment | EC | gene rule | PMID
Transport of dicarboxylates extracellular | H+ [extracellular_0] + Fumarate [extracellular_0] -> H+ [cytosol_0] + Fumarate [cytosol_0] | several | 2.A.56.-.- | (1A01.fsa_assembly.RAST.CDS.1079 or 1A01.fsa_assembly.RAST.CDS.3462 or 1A01.fsa_assembly.RAST.CDS.3700 or 1A01.fsa_assembly.RAST.CDS.2918 or 1A01.fsa_assembly.RAST.CDS.3406) or 1A01.fsa_assembly.RAST.CDS.3059 or 1A01.fsa_assembly.RAST.CDS.2324 | -
hydrogenase (ubiquinone-8: 2 protons) (periplasm) | 2 H+ [cytosol_0] + H2 [cytosol_0] + Ubiquinone-8 [cytosol_0] -> 2 H+ [extracellular_0] + Ubiquinol-8 [cytosol_0] | several | 1.18.99.1 | 1A01.fsa_assembly.RAST.CDS.134 or 1A01.fsa_assembly.RAST.CDS.1930 or 1A01.fsa_assembly.RAST.CDS.473 | -
H2Ot5 | H2O [extracellular_0] <-> H2O [cytosol_0] | several | - | 1A01.fsa_assembly.RAST.CDS.1701 | -
NAD(P) transhydrogenase (periplasm) | NADH [cytosol_0] + NADP [cytosol_0] + 2 H+ [extracellular_0] -> NAD [cytosol_0] + NADPH [cytosol_0] + 2 H+ [cytosol_0] | several | 1.6.1.1 | 1A01.fsa_assembly.RAST.CDS.4519 or 1A01.fsa_assembly.RAST.CDS.3488 or 1A01.fsa_assembly.RAST.CDS.4520 or 1A01.fsa_assembly.RAST.CDS.4520 | -
phosphate transporting ATPase | H2O [cytosol_0] + ATP [cytosol_0] + Phosphate [extracellular_0] -> ADP [cytosol_0] + 2 Phosphate [cytosol_0] + H+ [cytosol_0] | several | 3.6.3.27, 3.A.1.7.-, 7.3.2.1 | (1A01.fsa_assembly.RAST.CDS.2988 or 1A01.fsa_assembly.RAST.CDS.2825 or 1A01.fsa_assembly.RAST.CDS.4039) or (1A01.fsa_assembly.RAST.CDS.4042 or 1A01.fsa_assembly.RAST.CDS.2987) or (1A01.fsa_assembly.RAST.CDS.4044 or 1A01.fsa_assembly.RAST.CDS.2985) or (1A01.fsa_assembly.RAST.CDS.2104 or 1A01.fsa_assembly.RAST.CDS.3263) or (1A01.fsa_assembly.RAST.CDS.4043 or 1A01.fsa_assembly.RAST.CDS.2986) | -
acetate reversible transport via proton symport | Acetate [cytosol_0] + H+ [cytosol_0] -> Acetate [extracellular_0] + H+ [extracellular_0] | several | 2.A.1.13.- | 1A01.fsa_assembly.RAST.CDS.4099 | -
formate dehydrogenase (quinone-8: 2 protons) | Formate [cytosol_0] + 3 H+ [cytosol_0] + Ubiquinone-8 [cytosol_0] -> CO2 [cytosol_0] + 2 H+ [extracellular_0] + Ubiquinol-8 [cytosol_0] | several | 1.2.2.1 | 1A01.fsa_assembly.RAST.CDS.149 | -
L-lactate reversible transport via proton symport | H+ [extracellular_0] + L-Lactate [extracellular_0] <-> H+ [cytosol_0] + L-Lactate [cytosol_0] | several | - | 1A01.fsa_assembly.RAST.CDS.3161 | -
formate transport in via proton symport | Formate [cytosol_0] + H+ [cytosol_0] -> Formate [extracellular_0] + H+ [extracellular_0] | several | - | 1A01.fsa_assembly.RAST.CDS.4461 or 1A01.fsa_assembly.RAST.CDS.3926 | -
TRANS-RXN-213.ce | Formate [cytosol_0] + Oxalate [extracellular_0] <-> Formate [extracellular_0] + Oxalate [cytosol_0] | several | - | 1A01.fsa_assembly.RAST.CDS.1010 | -
Proton sodium antiport | H+ [cytosol_0] + Na+ [extracellular_0] <-> H+ [extracellular_0] + Na+ [cytosol_0] | several | - | 1A01.fsa_assembly.RAST.CDS.1674 or 1A01.fsa_assembly.RAST.CDS.260 or 1A01.fsa_assembly.RAST.CDS.4098 or (1A01.fsa_assembly.RAST.CDS.4310 and 1A01.fsa_assembly.RAST.CDS.4098) or 1A01.fsa_assembly.RAST.CDS.2490 or 1A01.fsa_assembly.RAST.CDS.3204 or 1A01.fsa_assembly.RAST.CDS.5044 or 1A01.fsa_assembly.RAST.CDS.1776 | -
Nitrate reductase (Menaquinol-8) (periplasm) | 2 H+ [cytosol_0] + Nitrate [cytosol_0] + Menaquinol 8 [cytosol_0] -> H2O [cytosol_0] + 2 H+ [extracellular_0] + Nitrite [cytosol_0] + Menaquinone 8 [cytosol_0] | several | - | (1A01.fsa_assembly.RAST.CDS.4583 or 1A01.fsa_assembly.RAST.CDS.1033) or 1A01.fsa_assembly.RAST.CDS.1034 | -
Nitrate reductase (Ubiquinol-8) (periplasm) | 2 H+ [cytosol_0] + Nitrate [cytosol_0] + Ubiquinol-8 [cytosol_0] -> H2O [cytosol_0] + 2 H+ [extracellular_0] + Nitrite [cytosol_0] + Ubiquinone-8 [cytosol_0] | several | 1.7.99.4 | 1A01.fsa_assembly.RAST.CDS.1034 or (1A01.fsa_assembly.RAST.CDS.2565 and 1A01.fsa_assembly.RAST.CDS.2564) | -
D glucose transport via PEP Pyr PTS | D-Glucose [extracellular_0] + Phosphoenolpyruvate [cytosol_0] -> Pyruvate [cytosol_0] + D-glucose-6-phosphate [cytosol_0] | several | - | 1A01.fsa_assembly.RAST.CDS.1595 or 1A01.fsa_assembly.RAST.CDS.1802 or (1A01.fsa_assembly.RAST.CDS.4481 or 1A01.fsa_assembly.RAST.CDS.846) or 1A01.fsa_assembly.RAST.CDS.1596 or 1A01.fsa_assembly.RAST.CDS.1594 or 1A01.fsa_assembly.RAST.CDS.1802 | -
salicin transport via PEP:Pyr PTS | Phosphoenolpyruvate [cytosol_0] + Salicin [extracellular_0] <-> Pyruvate [cytosol_0] + Salicin-6P [cytosol_0] | several | - | 1A01.fsa_assembly.RAST.CDS.1595 | -
D-glucosamine transport via PEP:Pyr PTS | Phosphoenolpyruvate [cytosol_0] + GLUM [extracellular_0] <-> Pyruvate [cytosol_0] + D-Glucosamine phosphate [cytosol_0] | several | - | 1A01.fsa_assembly.RAST.CDS.1595 | -
D-fructose transport via PEP:Pyr PTS | Phosphoenolpyruvate [cytosol_0] + D-Fructose [extracellular_0] <-> Pyruvate [cytosol_0] + D-fructose-1-phosphate [cytosol_0] | several | - | 1A01.fsa_assembly.RAST.CDS.1595 or (1A01.fsa_assembly.RAST.CDS.3020 or 1A01.fsa_assembly.RAST.CDS.3027 or 1A01.fsa_assembly.RAST.CDS.1025) or 1A01.fsa_assembly.RAST.CDS.1027 or (1A01.fsa_assembly.RAST.CDS.1025 or 1A01.fsa_assembly.RAST.CDS.3020 or 1A01.fsa_assembly.RAST.CDS.3027) or (1A01.fsa_assembly.RAST.CDS.3020 or 1A01.fsa_assembly.RAST.CDS.1027) | -
mannitol transport via PEP:Pyr PTS | Phosphoenolpyruvate [cytosol_0] + D-Mannitol [extracellular_0] <-> Pyruvate [cytosol_0] + D-mannitol-1-phosphate [cytosol_0] | several | - | 1A01.fsa_assembly.RAST.CDS.1595 or 1A01.fsa_assembly.RAST.CDS.3214 or 1A01.fsa_assembly.RAST.CDS.3214 or 1A01.fsa_assembly.RAST.CDS.3214 | -
maltose transport via PEP:Pyr PTS | Phosphoenolpyruvate [cytosol_0] + Maltose [extracellular_0] <-> Pyruvate [cytosol_0] + maltose-6-phosphate [cytosol_0] | several | - | (1A01.fsa_assembly.RAST.CDS.1506 or 1A01.fsa_assembly.RAST.CDS.4344) or 1A01.fsa_assembly.RAST.CDS.1595 | -
sucrose transport via PEP:Pyr PTS | Phosphoenolpyruvate [cytosol_0] + Sucrose [extracellular_0] <-> Pyruvate [cytosol_0] + 6-Phosphosucrose [cytosol_0] | several | - | 1A01.fsa_assembly.RAST.CDS.1595 | -
Galactitol transport via PEP:Pyr PTS | Phosphoenolpyruvate [cytosol_0] + Dulcose [extracellular_0] <-> Pyruvate [cytosol_0] + Galactitol 1-phosphate [cytosol_0] | several | - | 1A01.fsa_assembly.RAST.CDS.1595 | -
N-Acetyl-D-glucosamine transport via PEP:Pyr PTS | Phosphoenolpyruvate [cytosol_0] + N-Acetyl-D-glucosamine [extracellular_0] <-> Pyruvate [cytosol_0] + N-Acetyl-D-glucosamine 6-phosphate [cytosol_0] | several | - | 1A01.fsa_assembly.RAST.CDS.1595 | -
arbutin transport via PEP:Pyr PTS | Phosphoenolpyruvate [cytosol_0] + Ursin [extracellular_0] <-> Pyruvate [cytosol_0] + Arbutin-6P [cytosol_0] | several | - | 1A01.fsa_assembly.RAST.CDS.1595 | -
D-sorbitol transport via PEP:Pyr PTS (periplasm) | Phosphoenolpyruvate [cytosol_0] + Sorbitol [extracellular_0] <-> Pyruvate [cytosol_0] + Sorbitol 6-phosphate [cytosol_0] | several | - | 1A01.fsa_assembly.RAST.CDS.1595 | -
D-mannose transport via PEP:Pyr PTS | Phosphoenolpyruvate [cytosol_0] + D-Mannose [extracellular_0] <-> Pyruvate [cytosol_0] + D-mannose-6-phosphate [cytosol_0] | several | - | 1A01.fsa_assembly.RAST.CDS.1595 or 1A01.fsa_assembly.RAST.CDS.3024 or 1A01.fsa_assembly.RAST.CDS.3024 or 1A01.fsa_assembly.RAST.CDS.3024 | -
trehalose transport via PEP:Pyr PTS | Phosphoenolpyruvate [cytosol_0] + TRHL [extracellular_0] <-> Pyruvate [cytosol_0] + Trehalose 6-phosphate [cytosol_0] | several | - | 1A01.fsa_assembly.RAST.CDS.1595 or 1A01.fsa_assembly.RAST.CDS.1513 or 1A01.fsa_assembly.RAST.CDS.1513 | -
2-O-alpha-mannosyl-D-glycerate transport via PEP:Pyr PTS (periplasm) | Phosphoenolpyruvate [cytosol_0] + alpha-Mannosylglycerate [extracellular_0] <-> Pyruvate [cytosol_0] + 2(alpha-D-Mannosyl-6-phosphate)-D-glycerate [cytosol_0] | several | - | 1A01.fsa_assembly.RAST.CDS.2547 or 1A01.fsa_assembly.RAST.CDS.2547 or 1A01.fsa_assembly.RAST.CDS.2547 | -
Mannose-6-phosphate transport via phosphate antiport (periplasm) | 2 Phosphate [cytosol_0] + D-mannose-6-phosphate [extracellular_0] <-> 2 Phosphate [extracellular_0] + D-mannose-6-phosphate [cytosol_0] | several | - | 1A01.fsa_assembly.RAST.CDS.3182 | -
Glucose-6-phosphate transport via phosphate antiport | 2 Phosphate [cytosol_0] + D-glucose-6-phosphate [extracellular_0] <-> 2 Phosphate [extracellular_0] + D-glucose-6-phosphate [cytosol_0] | several | - | 1A01.fsa_assembly.RAST.CDS.3182 | -
phosphate transport inout via three Na plus symporter | Phosphate [extracellular_0] + 3 Na+ [extracellular_0] -> Phosphate [cytosol_0] + 3 Na+ [cytosol_0] | several | 2.A.58.-.- | 1A01.fsa_assembly.RAST.CDS.4847 | -
O2 transport via diffusion | O2 [extracellular_0] -> O2 [cytosol_0] | several | - | unknown gene | -
CO2 transporter via diffusion | CO2 [extracellular_0] <-> CO2 [cytosol_0] | several | - | unknown gene | -
Nitrate reductase cytochrome-c type (2 protons translocated) | 3 H+ [extracellular_0] + Nitrate [cytosol_0] + Cytochrome-C-red [cytosol_0] -> H2O [cytosol_0] + Nitrite [cytosol_0] + Cytochrome-C-ox [cytosol_0] | several | - | 1A01.fsa_assembly.RAST.CDS.2564 or 1A01.fsa_assembly.RAST.CDS.2565 or (1A01.fsa_assembly.RAST.CDS.4582 or 1A01.fsa_assembly.RAST.CDS.1031) or 1A01.fsa_assembly.RAST.CDS.2563 or 1A01.fsa_assembly.RAST.CDS.1034 or (1A01.fsa_assembly.RAST.CDS.1033 or 1A01.fsa_assembly.RAST.CDS.4583) | -
ADNt2r | H+ [extracellular_0] + Adenosine [extracellular_0] <-> H+ [cytosol_0] + Adenosine [cytosol_0] | several | - | 1A01.fsa_assembly.RAST.CDS.1405 | -
Urea transport via facilitate diffusion | Urea [extracellular_0] <-> Urea [cytosol_0] | several | - | 1A01.fsa_assembly.RAST.CDS.871 | -
Transport of succinate extracellular | Succinate [extracellular_0] + H+ [extracellular_0] <-> Succinate [cytosol_0] + H+ [cytosol_0] | several | 2.A.56.-.- | (1A01.fsa_assembly.RAST.CDS.1079 or 1A01.fsa_assembly.RAST.CDS.3406 or 1A01.fsa_assembly.RAST.CDS.3462 or 1A01.fsa_assembly.RAST.CDS.3700 or 1A01.fsa_assembly.RAST.CDS.2918) or 1A01.fsa_assembly.RAST.CDS.3059 or 1A01.fsa_assembly.RAST.CDS.2324 or 1A01.fsa_assembly.RAST.CDS.4099 | -
4-Hydroxybenzoate transport via proton symport | H+ [extracellular_0] + 4-Hydroxybenzoate [extracellular_0] <-> H+ [cytosol_0] + 4-Hydroxybenzoate [cytosol_0] | several | - | 1A01.fsa_assembly.RAST.CDS.3785 | -
L-methionine R-oxide transport via ABC system | H2O [cytosol_0] + ATP [cytosol_0] + L-methionine R-oxide [extracellular_0] -> ADP [cytosol_0] + Phosphate [cytosol_0] + H+ [cytosol_0] + L-methionine R-oxide [cytosol_0] | several | - | (1A01.fsa_assembly.RAST.CDS.1507 or 1A01.fsa_assembly.RAST.CDS.366) and 1A01.fsa_assembly.RAST.CDS.1508 | -
Lead (Pb+2) ABC transporter | H2O [cytosol_0] + ATP [cytosol_0] + Pb [cytosol_0] -> ADP [cytosol_0] + Phosphate [cytosol_0] + H+ [cytosol_0] + Pb [extracellular_0] | several | - | 1A01.fsa_assembly.RAST.CDS.3853 or 1A01.fsa_assembly.RAST.CDS.3583 | -
oligopeptide transporting ATPase | H2O [cytosol_0] + ATP [cytosol_0] + L-alanylglycine [extracellular_0] -> ADP [cytosol_0] + Phosphate [cytosol_0] + H+ [cytosol_0] + L-alanylglycine [cytosol_0] | several | 3.6.3.23, 3.A.1.5.- | 1A01.fsa_assembly.RAST.CDS.3732 | -
deoxyuridine transport in via proton symport (periplasm) | H+ [extracellular_0] + Deoxyuridine [extracellular_0] <-> H+ [cytosol_0] + Deoxyuridine [cytosol_0] | several | - | 1A01.fsa_assembly.RAST.CDS.1405 | -
Dipeptide transport via ABC system (ala-thr) | H2O [cytosol_0] + ATP [cytosol_0] + ala-L-Thr-L [extracellular_0] -> ADP [cytosol_0] + Phosphate [cytosol_0] + H+ [cytosol_0] + ala-L-Thr-L [cytosol_0] | several | 3.A.1.5.- | 1A01.fsa_assembly.RAST.CDS.3732 | -
phosphate ABC transporter permease protein | PPi [cytosol_0] + H+ [cytosol_0] -> PPi [extracellular_0] + H+ [extracellular_0] | several | - | 1A01.fsa_assembly.RAST.CDS.4948 | -
Dipeptide transport via ABC system (ala-glu) | H2O [cytosol_0] + ATP [cytosol_0] + ala-L-glu-L [extracellular_0] -> ADP [cytosol_0] + Phosphate [cytosol_0] + H+ [cytosol_0] + ala-L-glu-L [cytosol_0] | several | 3.A.1.5.- | 1A01.fsa_assembly.RAST.CDS.3732 | -
Na plus Proline L symporter | L-Proline [extracellular_0] + Na+ [extracellular_0] <-> L-Proline [cytosol_0] + Na+ [cytosol_0] | several | - | 1A01.fsa_assembly.RAST.CDS.3316 | -
L-proline transport in via proton symport | L-Proline [extracellular_0] + H+ [extracellular_0] <-> L-Proline [cytosol_0] + H+ [cytosol_0] | several | - | unknown gene | -
Cadmium translocating P type ATPase | H2O [cytosol_0] + ATP [cytosol_0] + Cd2+ [cytosol_0] -> ADP [cytosol_0] + Phosphate [cytosol_0] + H+ [cytosol_0] + Cd2+ [extracellular_0] | several | 3.6.3.3, 3.6.3.46, 3.A.3.-.- | 1A01.fsa_assembly.RAST.CDS.3853 or 1A01.fsa_assembly.RAST.CDS.3583 | -
Cob(1)alamin transport via ABC system (periplasm) | H2O [cytosol_0] + ATP [cytosol_0] + Cbl [extracellular_0] -> ADP [cytosol_0] + Phosphate [cytosol_0] + H+ [cytosol_0] + Cbl [cytosol_0] | several | 3.6.3.33 | 1A01.fsa_assembly.RAST.CDS.4646 or 1A01.fsa_assembly.RAST.CDS.462 or 1A01.fsa_assembly.RAST.CDS.4894 or 1A01.fsa_assembly.RAST.CDS.463 | -
INSt2r | H+ [extracellular_0] + Inosine [extracellular_0] <-> H+ [cytosol_0] + Inosine [cytosol_0] | several | - | 1A01.fsa_assembly.RAST.CDS.1405 | -
ATP phosphohydrolase glycerol 3 phosphate importing | H2O [cytosol_0] + ATP [cytosol_0] + Glycerol-3-phosphate [extracellular_0] -> ADP [cytosol_0] + Phosphate [cytosol_0] + H+ [cytosol_0] + Glycerol-3-phosphate [cytosol_0] | several | 3.6.3.20, 7.6.2.j | 1A01.fsa_assembly.RAST.CDS.1076 or 1A01.fsa_assembly.RAST.CDS.3032 or 1A01.fsa_assembly.RAST.CDS.3031 | -
glycerol-3-phosphate transport in via proton symport | H+ [extracellular_0] + Glycerol-3-phosphate [extracellular_0] <-> H+ [cytosol_0] + Glycerol-3-phosphate [cytosol_0] | several | - | 1A01.fsa_assembly.RAST.CDS.592 | -
Na plus glutamate symport | L-Glutamate [extracellular_0] + Na+ [extracellular_0] <-> L-Glutamate [cytosol_0] + Na+ [cytosol_0] | several | - | 1A01.fsa_assembly.RAST.CDS.62 or 1A01.fsa_assembly.RAST.CDS.1986 or 1A01.fsa_assembly.RAST.CDS.3220 or 1A01.fsa_assembly.RAST.CDS.1947 or 1A01.fsa_assembly.RAST.CDS.4131 | -
GLUt2 | L-Glutamate [extracellular_0] + H+ [extracellular_0] <-> L-Glutamate [cytosol_0] + H+ [cytosol_0] | several | - | 1A01.fsa_assembly.RAST.CDS.4131 or 1A01.fsa_assembly.RAST.CDS.1986 or 1A01.fsa_assembly.RAST.CDS.4575 | -
Succintate transport via proton symport (3 H) | Succinate [extracellular_0] + 3 H+ [extracellular_0] -> Succinate [cytosol_0] + 3 H+ [cytosol_0] | several | - | 1A01.fsa_assembly.RAST.CDS.2324 or 1A01.fsa_assembly.RAST.CDS.3059 | -
Urea-ABC transport | H2O [cytosol_0] + ATP [cytosol_0] + Urea [extracellular_0] -> ADP [cytosol_0] + Phosphate [cytosol_0] + H+ [cytosol_0] + Urea [cytosol_0] | several | - | 1A01.fsa_assembly.RAST.CDS.4084 or 1A01.fsa_assembly.RAST.CDS.4085 or 1A01.fsa_assembly.RAST.CDS.4082 or 1A01.fsa_assembly.RAST.CDS.4083 or 1A01.fsa_assembly.RAST.CDS.4081 | -
Transport of cytidine extracellular | H+ [extracellular_0] + Cytidine [extracellular_0] <-> H+ [cytosol_0] + Cytidine [cytosol_0] | several | - | 1A01.fsa_assembly.RAST.CDS.1405 | -
calcium transport in/out via proton antiporter | Ca2+ [cytosol_0] + H+ [extracellular_0] <-> Ca2+ [extracellular_0] + H+ [cytosol_0] | several | 2.A.19.-.- | 1A01.fsa_assembly.RAST.CDS.2490 | -
Transport of thymidine extracellular | H+ [extracellular_0] + Thymidine [extracellular_0] <-> H+ [cytosol_0] + Thymidine [cytosol_0] | several | - | 1A01.fsa_assembly.RAST.CDS.1405 | -
oligopeptide transporting ATPase | H2O [cytosol_0] + ATP [cytosol_0] + Cys-Gly [extracellular_0] -> ADP [cytosol_0] + Phosphate [cytosol_0] + H+ [cytosol_0] + Cys-Gly [cytosol_0] | several | 3.6.3.23, 3.A.1.5.- | 1A01.fsa_assembly.RAST.CDS.3732 or 1A01.fsa_assembly.RAST.CDS.616 or 1A01.fsa_assembly.RAST.CDS.619 or 1A01.fsa_assembly.RAST.CDS.3167 or 1A01.fsa_assembly.RAST.CDS.617 | -
Ammonia transport via diffusion | NH3 [extracellular_0] <-> NH3 [cytosol_0] | several | - | 1A01.fsa_assembly.RAST.CDS.151 or 1A01.fsa_assembly.RAST.CDS.1348 | -
nickel transport via ABC system | H2O [cytosol_0] + ATP [cytosol_0] + Ni2+ [extracellular_0] -> ADP [cytosol_0] + Phosphate [cytosol_0] + H+ [cytosol_0] + Ni2+ [cytosol_0] | several | 3.6.3.24, 7.2.2.i | (1A01.fsa_assembly.RAST.CDS.618 or 1A01.fsa_assembly.RAST.CDS.3165) or 1A01.fsa_assembly.RAST.CDS.3139 or 1A01.fsa_assembly.RAST.CDS.3165 | -
potassium irreversible transport via proton symporter | H+ [extracellular_0] + K+ [extracellular_0] <-> H+ [cytosol_0] + K+ [cytosol_0] | several | 2.A.37.-.- | 1A01.fsa_assembly.RAST.CDS.4726 or (1A01.fsa_assembly.RAST.CDS.4727 or 1A01.fsa_assembly.RAST.CDS.4789) | -
NMN permease (periplasm) | Nicotinamide ribonucleotide [extracellular_0] <-> Nicotinamide ribonucleotide [cytosol_0] | several | - | 1A01.fsa_assembly.RAST.CDS.392 | -
oligopeptide transporting ATPase | H2O [cytosol_0] + ATP [cytosol_0] + Gly-Met [extracellular_0] -> ADP [cytosol_0] + Phosphate [cytosol_0] + H+ [cytosol_0] + Gly-Met [cytosol_0] | several | 3.6.3.23, 3.A.1.5.- | 1A01.fsa_assembly.RAST.CDS.3732 | -
Transport of deoxyadenosine extracellular | H+ [extracellular_0] + Deoxyadenosine [extracellular_0] <-> H+ [cytosol_0] + Deoxyadenosine [cytosol_0] | several | - | 1A01.fsa_assembly.RAST.CDS.1405 | -
zinc transport via ABC system | H2O [cytosol_0] + ATP [cytosol_0] + Zn2+ [extracellular_0] -> ADP [cytosol_0] + Phosphate [cytosol_0] + Zn2+ [cytosol_0] + H+ [cytosol_0] | several | 3.A.1.15.-, 7.2.2.s | 1A01.fsa_assembly.RAST.CDS.1649 or 1A01.fsa_assembly.RAST.CDS.1650 or 1A01.fsa_assembly.RAST.CDS.1648 | -
Uridine permease | H+ [extracellular_0] + Uridine [extracellular_0] <-> H+ [cytosol_0] + Uridine [cytosol_0] | several | - | 1A01.fsa_assembly.RAST.CDS.1405 | -
Hexadecanoate transport via proton symport | H+ [extracellular_0] + Palmitate [extracellular_0] <-> H+ [cytosol_0] + Palmitate [cytosol_0] | several | - | 1A01.fsa_assembly.RAST.CDS.2657 or 1A01.fsa_assembly.RAST.CDS.3675 or 1A01.fsa_assembly.RAST.CDS.4477 or 1A01.fsa_assembly.RAST.CDS.3835 or 1A01.fsa_assembly.RAST.CDS.2554 or 1A01.fsa_assembly.RAST.CDS.4415 or 1A01.fsa_assembly.RAST.CDS.3674 | -
ATP phosphohydrolase polar amino acid importing | H2O [cytosol_0] + ATP [cytosol_0] + L-Histidine [extracellular_0] -> ADP [cytosol_0] + Phosphate [cytosol_0] + H+ [cytosol_0] + L-Histidine [cytosol_0] | several | 3.6.3.21 | 1A01.fsa_assembly.RAST.CDS.1828 or (1A01.fsa_assembly.RAST.CDS.1985 or 1A01.fsa_assembly.RAST.CDS.1826) | -
HISt2 | H+ [extracellular_0] + L-Histidine [extracellular_0] <-> H+ [cytosol_0] + L-Histidine [cytosol_0] | several | - | unknown gene | -
oligopeptide transporting ATPase | H2O [cytosol_0] + ATP [cytosol_0] + ala-L-asp-L [extracellular_0] -> ADP [cytosol_0] + Phosphate [cytosol_0] + H+ [cytosol_0] + ala-L-asp-L [cytosol_0] | several | 3.6.3.23, 3.A.1.5.- | 1A01.fsa_assembly.RAST.CDS.3732 | -
Transport of deoxycytidine extracellular | H+ [extracellular_0] + Deoxycytidine [extracellular_0] <-> H+ [cytosol_0] + Deoxycytidine [cytosol_0] | several | - | 1A01.fsa_assembly.RAST.CDS.1405 or (1A01.fsa_assembly.RAST.CDS.851 or 1A01.fsa_assembly.RAST.CDS.1673) | -
melibiose transport in via symport | H+ [extracellular_0] + Melibiose [extracellular_0] <-> H+ [cytosol_0] + Melibiose [cytosol_0] | several | - | 1A01.fsa_assembly.RAST.CDS.3428 | -
Gly-Phe ABC transporters | H2O [cytosol_0] + ATP [cytosol_0] + Gly-Phe [extracellular_0] -> ADP [cytosol_0] + Phosphate [cytosol_0] + H+ [cytosol_0] + Gly-Phe [cytosol_0] | several | 3.A.1.5.- | 1A01.fsa_assembly.RAST.CDS.3732 | -
SERt2 | L-Serine [extracellular_0] + H+ [extracellular_0] <-> L-Serine [cytosol_0] + H+ [cytosol_0] | several | 2.A.42.-.- | 1A01.fsa_assembly.RAST.CDS.302 | -
L-carnitine outward transport (H+ antiport) | H+ [extracellular_0] + Carnitine [extracellular_0] <-> H+ [cytosol_0] + Carnitine [cytosol_0] | several | - | 1A01.fsa_assembly.RAST.CDS.1705 or 1A01.fsa_assembly.RAST.CDS.1101 or 1A01.fsa_assembly.RAST.CDS.2609 | -
ferrichrome transport via ABC system | H2O [cytosol_0] + ATP [cytosol_0] + Ferrichrome [extracellular_0] -> ADP [cytosol_0] + Phosphate [cytosol_0] + H+ [cytosol_0] + Ferrichrome [cytosol_0] | several | - | 1A01.fsa_assembly.RAST.CDS.581 and 1A01.fsa_assembly.RAST.CDS.580 and 1A01.fsa_assembly.RAST.CDS.579 | -
D methionine transport via ABC system | H2O [cytosol_0] + ATP [cytosol_0] + D-Methionine [extracellular_0] -> ADP [cytosol_0] + Phosphate [cytosol_0] + H+ [cytosol_0] + D-Methionine [cytosol_0] | several | 7.4.2.j | 1A01.fsa_assembly.RAST.CDS.1508 and (1A01.fsa_assembly.RAST.CDS.1507 or 1A01.fsa_assembly.RAST.CDS.366) | -
Aspartate-H+ symport | L-Aspartate [extracellular_0] + H+ [extracellular_0] <-> L-Aspartate [cytosol_0] + H+ [cytosol_0] | several | - | 1A01.fsa_assembly.RAST.CDS.1986 or 1A01.fsa_assembly.RAST.CDS.4575 or 1A01.fsa_assembly.RAST.CDS.4131 | -
L-asparate transport via proton symport (3 H) | L-Aspartate [extracellular_0] + 3 H+ [extracellular_0] -> L-Aspartate [cytosol_0] + 3 H+ [cytosol_0] | several | - | 1A01.fsa_assembly.RAST.CDS.2324 or 1A01.fsa_assembly.RAST.CDS.3059 | -
L-alanine transport in via proton symport | L-Alanine [extracellular_0] + H+ [extracellular_0] <-> L-Alanine [cytosol_0] + H+ [cytosol_0] | several | - | 1A01.fsa_assembly.RAST.CDS.4868 or 1A01.fsa_assembly.RAST.CDS.2208 | -
Alanine Sodium symporter | L-Alanine [extracellular_0] + Na+ [extracellular_0] <-> L-Alanine [cytosol_0] + Na+ [cytosol_0] | several | - | 1A01.fsa_assembly.RAST.CDS.4868 or 1A01.fsa_assembly.RAST.CDS.2208 | -
Gly-Cys ABC transporters | H2O [cytosol_0] + ATP [cytosol_0] + Gly-Cys [extracellular_0] -> ADP [cytosol_0] + Phosphate [cytosol_0] + H+ [cytosol_0] + Gly-Cys [cytosol_0] | several | 3.A.1.5.- | 1A01.fsa_assembly.RAST.CDS.3732 or (1A01.fsa_assembly.RAST.CDS.1766 or 1A01.fsa_assembly.RAST.CDS.3294) or (1A01.fsa_assembly.RAST.CDS.1765 or 1A01.fsa_assembly.RAST.CDS.3168) | -
deoxyguanosine transport in via proton symport (periplasm) | H+ [extracellular_0] + Deoxyguanosine [extracellular_0] <-> H+ [cytosol_0] + Deoxyguanosine [cytosol_0] | several | - | 1A01.fsa_assembly.RAST.CDS.1405 | -
putrescine transport via ABC system | H2O [cytosol_0] + ATP [cytosol_0] + Putrescine [extracellular_0] -> ADP [cytosol_0] + Phosphate [cytosol_0] + H+ [cytosol_0] + Putrescine [cytosol_0] | several | 3.6.3.31 | 1A01.fsa_assembly.RAST.CDS.157 or 1A01.fsa_assembly.RAST.CDS.156 or (1A01.fsa_assembly.RAST.CDS.154 or 1A01.fsa_assembly.RAST.CDS.155) or (1A01.fsa_assembly.RAST.CDS.3283 or 1A01.fsa_assembly.RAST.CDS.158) | -